59750.5 (emmamglass/ProbioticsAndWomensHealth): Transport
Organism: Mycolicibacterium wolinskyi
38 reactions.
The model file names no subsystems; reactions are grouped by the subsystem or pathway that their identifiers have in BiGG, VMH, KEGG or MetaCyc, so a group may be only a fragment of its pathway.

1. Riboflavin Transport In Via Proton Symport (rxn05645_c)
   H+ [extracellular] + Riboflavin [extracellular] <=> H+ [cytosol] + Riboflavin [cytosol]

2. Cotransport of L-leucine and H+ (rxn46214_c)
   2 L-Leucine [extracellular] + 2 H+ [extracellular] <=> 2 H+ [cytosol] + 2 L-Leucine [cytosol]

3. L-tyrosine transport via diffusion (extracellular to periplasm) (rxn09339_c)
   L-Tyrosine [extracellular] <=> L-Tyrosine [cytosol]

4. L-tryptophan transport via diffusion (extracellular to periplasm) (rxn09327_c)
   L-Tryptophan [extracellular] <=> L-Tryptophan [cytosol]

5. Mg2+-Importing Atpase (rxn08924_c), EC 3.6.3.2, 7.2.2.m
   H2O [extracellular] + ATP [cytosol] + Mg [extracellular] => ADP [cytosol] + Phosphate [cytosol] + H+ [cytosol] + Mg [cytosol]

6. Thiamine transport via diffusion (extracellular to periplasm) (rxn09300_c)
   Thiamin [extracellular] <=> Thiamin [cytosol]

7. Folate Transport Via Proton Simport (rxn05255_c)
   Folate [extracellular] + H+ [extracellular] <=> H+ [cytosol] + Folate [cytosol]

8. Pantothenate Reversible Transport Via Proton Symport (rxn05308_c)
   PAN [extracellular] + H+ [extracellular] <=> H+ [cytosol] + PAN [cytosol]

9. Light_rxn_1 (rxn31584_c)
   2 NADPH [cytosol] + O2 [cytosol] + 14 H+ [cytosol] => 2 H2O [extracellular] + 2 NADP [cytosol] + 12 H+ [extracellular]

10. Light_rxn_2 (rxn31585_c)
   3 Phosphate [extracellular] + 3 ADP [cytosol] + 14 H+ [extracellular] <=> 3 H2O [cytosol] + 3 ATP [cytosol] + 11 H+ [cytosol]

11. Vitamin B6 Transport (Plasma Membrane) (rxn13097_c)
   Pyridoxol [extracellular] <=> Pyridoxol [cytosol]

12. nitrite Reductase (Menaquinole-8, periplasm) (rxn09019_c)
   3 Menaquinol 8 [extracellular] + H+ [extracellular] + Nitrite [extracellular] => 3 Menaquinone 8 [cytosol] + 2 H2O [cytosol] + NH3 [cytosol]

13. Trithionate Reductase (rxn30531_c)
   Trithionate [extracellular] + Menaquinol 8 [extracellular] <=> Sulfite [cytosol] + H2S2O3 [cytosol] + Menaquinone 8 [cytosol]

14. Cotransport of L-phenylalanine and H+ (rxn40745_c)
   2 L-Phenylalanine [extracellular] + 2 H+ [extracellular] <=> 2 L-Phenylalanine [cytosol] + 2 H+ [cytosol]

15. Nonpolar-Amino-Acid-Transporting Atpase (rxn05165_c), EC 3.6.3.22
   L-Proline [extracellular] + H2O [extracellular] + ATP [cytosol] => ADP [cytosol] + Phosphate [cytosol] + H+ [cytosol] + L-Proline [cytosol]

16. L-proline transport via diffusion (extracellular to periplasm) (rxn09193_c)
   L-Proline [extracellular] <=> L-Proline [cytosol]

17. manganese transport in via permease (no H+) (rxn08947_c)
   Mn2+ [extracellular] <=> Mn2+ [cytosol]

18. Trans-Rxnbwi-115362.Ce.Maizeexp.Val_Val (rxn05245_c)
   L-Valine [extracellular] <=> L-Valine [cytosol]

19. sulfate transport via sodium symport (rxn12811_c)
   Sulfate [extracellular] + 2 Na+ [extracellular] <=> Sulfate [cytosol] + 2 Na+ [cytosol]

20. rxn11334 (rxn11334_c)
   H+ [extracellular] + Nicotinamide [extracellular] <=> H+ [cytosol] + Nicotinamide [cytosol]

21. Rxnbwi-115367.Ce (rxn05166_c)
   Co2+ [extracellular] + H2O [extracellular] + ATP [cytosol] <=> ADP [cytosol] + Phosphate [cytosol] + H+ [cytosol] + Co2+ [cytosol]

22. Chloride/Proton Antiport (rxn08233_c)
   2 Cl- [extracellular] + H+ [extracellular] <=> H+ [cytosol] + 2 Cl- [cytosol]

23. Cotransport of L-methionine and H+ (rxn47471_c)
   2 L-Methionine [extracellular] + 2 H+ [extracellular] <=> 2 L-Methionine [cytosol] + 2 H+ [cytosol]

24. Trans-Rxnavi-26433.Ce.Brachyexp.2-Deoxyribose_2-Deoxyribose (rxn29369_c)
   Thyminose [extracellular] <=> Thyminose [cytosol]

25. calcium (Ca+2) transport via diffusion (extracellular to periplasm) (rxn08186_c)
   Ca2+ [extracellular] <=> Ca2+ [cytosol]

26. Biotin ABC transporter (rxn05223_c)
   BIOT [extracellular] + H2O [extracellular] + ATP [cytosol] => ADP [cytosol] + Phosphate [cytosol] + H+ [cytosol] + BIOT [cytosol]

27. Trans-Rxnbwi-115637.Ce.Maizeexp.Thr_Thr (rxn05300_c)
   H+ [extracellular] + L-Threonine [extracellular] <=> H+ [cytosol] + L-Threonine [cytosol]

28. D-glucose transport via PEP:Pyr PTS (periplasm) (rxn08612_c)
   D-Glucose [extracellular] + Phosphoenolpyruvate [cytosol] => Pyruvate [cytosol] + D-glucose-6-phosphate [cytosol]

29. Nonpolar-Amino-Acid-Transporting Atpase (rxn05179_c), EC 3.6.3.22
   L-Isoleucine [extracellular] + H2O [extracellular] + ATP [cytosol] => ADP [cytosol] + Phosphate [cytosol] + H+ [cytosol] + L-Isoleucine [cytosol]

30. L-lysine transport in via proton symport (periplasm) (rxn08854_c)
   L-Lysine [extracellular] + H+ [extracellular] <=> L-Lysine [cytosol] + H+ [cytosol]

31. L-asparagine transport via ABC system (periplasm) (rxn08160_c), EC 3.6.3.21
   H2O [extracellular] + ATP [cytosol] + L-Asparagine [extracellular] => ADP [cytosol] + Phosphate [cytosol] + H+ [cytosol] + L-Asparagine [cytosol]

32. Cotransport of L-histidine and H+ (rxn44825_c)
   2 H+ [extracellular] + 2 L-Histidine [extracellular] <=> 2 H+ [cytosol] + 2 L-Histidine [cytosol]

33. Cotransport of L-glycine and H+ (rxn42058_c)
   2 Glycine [extracellular] + 2 H+ [extracellular] <=> 2 Glycine [cytosol] + 2 H+ [cytosol]

34. Cotransport of L-cysteine and H+ (rxn47074_c)
   2 H+ [extracellular] + 2 L-Cysteine [extracellular] <=> 2 H+ [cytosol] + 2 L-Cysteine [cytosol]

35. Cotransport of L-serine and H+ (rxn42988_c)
   2 L-Serine [extracellular] + 2 H+ [extracellular] <=> 2 L-Serine [cytosol] + 2 H+ [cytosol]

36. aspartate-glutamate peroxisomal shuttle (rxn09865_c)
   L-Glutamate [extracellular] + L-Aspartate [extracellular] <=> L-Glutamate [cytosol] + L-Aspartate [cytosol]

37. sodium independent glutamine/arginine exchange (rxn27379_c)
   L-Arginine [extracellular] + L-Glutamine [extracellular] <=> L-Arginine [cytosol] + L-Glutamine [cytosol]

38. Cotransport of L-alanine and H+ (rxn47859_c)
   2 L-Alanine [extracellular] + 2 H+ [extracellular] <=> 2 L-Alanine [cytosol] + 2 H+ [cytosol]